Glycolysis / Gluconeogenesis;Carbon fixation in an organism or community that the file does not name
Subsystem of AspWSBS2006 (maureencarey/paradigm), a genome-scale metabolic model of an organism or community that the file does not name. It holds 3 reactions and 2 genes.
The model file names no subsystems; reactions are grouped by the subsystem or pathway that their identifiers have in BiGG, VMH, KEGG or MetaCyc, so a group may be only a fragment of its pathway.

1. Phosphoglycerate kinase, mitochondrial, EC 2.7.2.3
   3-Phospho-D-glyceroyl phosphate + ADP => 3-Phospho-D-glycerate + ATP  (cytoplasm)
   Genes: A8A55_0453
   Rhea 14804, 14802; KEGG R01512; MetaNetX MNXR102538

2. Phosphoglycerate kinase, flagellar, EC 2.7.2.3
   3-Phospho-D-glyceroyl phosphate + ADP => 3-Phospho-D-glycerate + ATP  (cytoplasm)
   Genes: A8A55_0453
   Rhea 14804, 14802; KEGG R01512; MetaNetX MNXR102538

3. Phosphoglycerate kinase, chloroplast, EC 2.7.2.3
   3-Phospho-D-glyceroyl phosphate + ADP => 3-Phospho-D-glycerate + ATP  (cytoplasm)
   Genes: A8A55_0453-t41_1-p1
   Rhea 14804, 14802; KEGG R01512; MetaNetX MNXR102538